Lactobacillus kefiranofaciens ZW3 (Tjmoutinho/Lactobacillus), a genome-scale metabolic model of Lactobacillus kefiranofaciens ZW3: subsystems with one or two reactions
The model file names no subsystems; reactions are grouped by the subsystem or pathway that their identifiers have in BiGG, VMH, KEGG or MetaCyc, so a group may be only a fragment of its pathway.

Limonene and pinene degradation
1. trans-2-Methyl-5-isopropylhexa-2,5-dienal dehydrogenase (rxn04271_c), EC 1.2.1.-
   H2O + NAD + trans-2-Methyl-5-isopropylhexa-2,5-dienal <-> NADH + 2 H+ + trans-2-Methyl-5-isopropylhexa-2,5-dienoic acid  (cytosol)
   Genes: 1033837_._3_._peg_._1094
2. cis-2-Methyl-5-isopropylhexa-2,5-dienal dehydrogenase (rxn04270_c), EC 1.2.1.-
   H2O + NAD + cis-2-Methyl-5-isopropylhexa-2,5-dienal <-> NADH + 2 H+ + cis-2-Methyl-5-isopropylhexa-2,5-dienoic acid  (cytosol)
   Genes: 1033837_._3_._peg_._1094

S-adenosyl-L-methionine cycle I
1. S-ribosylhomocysteine lyase (rxn05958_c), EC 4.4.1.21
   S-Ribosylhomocysteine -> Homocysteine + 4-5-dihydroxy-2-3-pentanedione  (cytosol)
   Genes: 1033837_._3_._peg_._1706 or 1033837_._3_._peg_._2239

Methane metabolism
1. ATP:D-fructose-6-phosphate 1-phosphotransferase (rxn00545_c), EC 2.7.1.11
   ATP + D-fructose-6-phosphate <-> ADP + H+ + D-fructose-1,6-bisphosphate  (cytosol)
   Genes: 1033837_._3_._peg_._999 or (1033837_._3_._peg_._1908 or 1033837_._3_._peg_._1909)
2. D-fructose-1,6-bisphosphate D-glyceraldehyde-3-phosphate-lyase (glycerone-phosphate-forming) (rxn00786_c), EC 4.1.2.13
   D-fructose-1,6-bisphosphate <-> Glycerone-phosphate + Glyceraldehyde3-phosphate  (cytosol)
   Genes: 1033837_._3_._peg_._403

(aminomethyl)phosphonate degradation
1. diphosphate phosphohydrolase (rxn00001_c), EC 3.6.1.1
   H2O + PPi -> 2 Phosphate + H+  (cytosol)
   Genes: 1033837_._3_._peg_._797

beta-Alanine metabolism
1. N-Acetyl-beta-alanine amidohydrolase (rxn00658_c), EC 3.5.1.21
   H2O + N-Acetyl-beta-alanine <-> Acetate + beta-Alanine  (cytosol)
   Genes: 1033837_._3_._peg_._2142

Phosphonate and phosphinate metabolism
1. CTP:ethanolamine-phosphate cytidylyltransferase (rxn02961_c), EC 2.7.7.14
   CTP + Ciliatine <-> PPi + H+ + CMPciliatine  (cytosol)
   Genes: 1033837_._3_._peg_._465

Taurine and hypotaurine metabolism
1. ATP:acetate phosphotransferase (rxn00225_c), EC 2.7.2.1, 2.7.2.15
   ATP + Acetate <-> ADP + Acetylphosphate  (cytosol)
   Genes: 1033837_._3_._peg_._1230 or 1033837_._3_._peg_._1552 or 1033837_._3_._peg_._1553 or 1033837_._3_._peg_._1554 or 1033837_._3_._peg_._1555 or 1033837_._3_._peg_._1800 or 1033837_._3_._peg_._497
2. acetyl-CoA:phosphate acetyltransferase (rxn00173_c), EC 2.3.1.8
   Phosphate + Acetyl-CoA <-> CoA + Acetylphosphate  (cytosol)
   Genes: 1033837_._3_._peg_._1262

pyruvate fermentation to opines
1. N-(D-1-carboxyethyl)-beta-alanine:NAD+ oxidoreductase (beta-alanine-forming) (rxn00655_c), EC 1.5.1.26
   H2O + NAD + beta-Alanopine <-> NADH + Pyruvate + H+ + beta-Alanine  (cytosol)
   Genes: 1033837_._3_._peg_._1055

Phenylalanine metabolism
1. acetaldehyde:NAD+ oxidoreductase (CoA-acetylating) (rxn00171_c), EC 1.2.1.10
   NAD + CoA + Acetaldehyde <-> NADH + Acetyl-CoA + H+  (cytosol)
   Genes: 1033837_._3_._peg_._1558

Fatty Acid Degradation
1. Acetyl-CoA:acetyl-CoA C-acetyltransferase (rxn00178_c), EC 2.3.1.9
   2 Acetyl-CoA <-> CoA + Acetoacetyl-CoA  (cytosol)
   Genes: 1033837_._3_._peg_._1343 or 1033837_._3_._peg_._1343
2. primary_alcohol:NAD+ oxidoreductase (rxn05871_c), EC 1.1.1.1, 1.1.1.71
   NAD + 1-Alcohol <-> NADH + H+ + RCHO  (cytosol)
   Genes: 1033837_._3_._peg_._1084 or 1033837_._3_._peg_._1558 or 1033837_._3_._peg_._915 or 1033837_._3_._peg_._916

L-proline biosynthesis II (from arginine)
1. L-Citrulline N5-carbamoyldihydrolase (rxn00465_c), EC 3.5.1.20
   H2O + 2 H+ + Citrulline <-> CO2 + NH3 + Ornithine  (cytosol)
   Genes: 1033837_._3_._peg_._1048

poly(ribitol phosphate) wall teichoic acid biosynthesis I (B. subtilis)
1. UDP-N-acetyl-D-mannosamine:N-acetyl-beta-D-glucosaminyldiphosphoundecaprenol beta-1,4-N-acetylmannosaminyltransferase (rxn03852_c), EC 2.4.1.187
   UDP-N-acetyl-D-mannosamine + Undecaprenyl diphospho N-acetyl-glucosamine <-> UDP + N-Acetyl-beta-D-mannosaminyl-1,4-N-acetyl-D- glucosaminyldiphosphoundecaprenol  (cytosol)
   Genes: 1033837_._3_._peg_._1491

Steroid biosynthesis
1. rxn07312 (rxn07312_c), EC 2.1.1.41
   S-Adenosyl-L-methionine + Cycloartenol <-> S-Adenosyl-homocysteine + H+ + 24-Methylenecycloartanol  (cytosol)
   Genes: 1033837_._3_._peg_._1056
2. S-Adenosyl-L-methionine:zymosterol C-methyltransferase (rxn03063_c), EC 2.1.1.41
   S-Adenosyl-L-methionine + Zymosterol <-> S-Adenosyl-homocysteine + H+ + Fecosterol  (cytosol)
   Genes: 1033837_._3_._peg_._1056

fructan biosynthesis
1. sucrose:sucrose 1'-beta-D-fructosyltransferase (rxn00012_c), EC 2.4.1.99
   2 Sucrose <-> D-Glucose + 1F-beta-D-Fructosylsucrose  (cytosol)
   Genes: 1033837_._3_._peg_._1077 or 1033837_._3_._peg_._1488 or 1033837_._3_._peg_._1489

glycerol degradation I
1. glycerol transport in/out via diffusion reversible (rxn05581_c)
   Glycerol [cytosol] <-> Glycerol [extracellular]
   Genes: 1033837_._3_._peg_._2405

citrate lyase activation
1. ATP:3'-dephospho-CoA 5-triphosphoribosyltransferase (rxn09320_c), EC 2.4.2.52, 2.7.8.25
   ATP + Dephospho-CoA <-> Adenine + 2'-(5''-triphosphoribosyl)-3'-dephospho-CoA  (cytosol)
   Genes: 1033837_._3_._peg_._1214

Clavulanic acid biosynthesis
1. rxn03762 (rxn03762_c), EC 2.5.1.66
   L-Arginine + Glyceraldehyde3-phosphate <-> Phosphate + H+ + L-N2-(2-Carboxyethyl)arginine  (cytosol)
   Genes: 1033837_._3_._peg_._2318

Riboflavin metabolism
1. ATP:riboflavin 5'-phosphotransferase (rxn00392_c), EC 2.7.1.26
   ATP + Riboflavin <-> ADP + FMN + H+  (cytosol)
   Genes: 1033837_._3_._peg_._684 and 1033837_._3_._peg_._684
2. ATP:FMN adenylyltransferase (rxn00122_c), EC 2.7.7.2
   ATP + FMN -> PPi + FAD  (cytosol)
   Genes: 1033837_._3_._peg_._684 and 1033837_._3_._peg_._684

Carbon fixation in photosynthetic organisms
1. Sedoheptulose 1,7-bisphosphate D-glyceraldehyde-3-phosphate-lyase (rxn01334_c), EC 4.1.2.-, 4.1.2.13
   Sedoheptulose 1,7-bisphosphate <-> Glycerone-phosphate + D-Erythrose4-phosphate  (cytosol)
   Genes: 1033837_._3_._peg_._403
2. D-fructose-6-phosphate D-erythrose-4-phosphate-lyase (adding phosphate; acetyl-phosphate-forming) (rxn00548_c), EC 4.1.2.22
   Phosphate + D-fructose-6-phosphate -> H2O + Acetylphosphate + D-Erythrose4-phosphate  (cytosol)
   Genes: 1033837_._3_._peg_._1364

Synthesis and degradation of ketone bodies
1. acetyl-CoA:acetoacetyl-CoA C-acetyltransferase (thioester-hydrolysing, carboxymethyl-forming) (rxn01454_c), EC 2.3.3.10, 4.1.3.5
   H2O + Acetyl-CoA + Acetoacetyl-CoA -> CoA + H+ + HMG-CoA  (cytosol)
   Genes: 1033837_._3_._peg_._1341

Ether lipid metabolism
1. rxn07261 (rxn07261_c), EC 2.7.8.1
   CMP + 2 H+ + Plasmenylethanolamine <-> CDPethanolamine + 1-Alkenyl-2-acylglycerol  (cytosol)
   Genes: 1033837_._3_._peg_._1148
2. CDPethanolamine:1-alkyl-2-acylglycerol ethanolaminephosphotransferase (rxn07100_c), EC 2.7.8.1
   CDPethanolamine + 1-Alkyl-2-acylglycerol <-> CMP + 2 H+ + 1-Alkyl-2-acylglycerophosphoethanolamine  (cytosol)
   Genes: 1033837_._3_._peg_._1148

succinoglycan biosynthesis
1. UDP galactose:undecaprenyl-phosphate galactose phosphotransferase (rxn01119_c), EC 2.7.8.6
   UDP-galactose + Undecaprenylphosphate <-> UMP + alpha-D-Galactosyl-diphosphoundecaprenol  (cytosol)
   Genes: 1033837_._3_._peg_._1671

Polycyclic aromatic hydrocarbon degradation
1. rxn03921 (rxn03921_c), EC 1.2.1.-
   H2O + NAD + 1-Hydroxy-2-naphthaldehyde <-> NADH + 2 H+ + 1-Hydroxy-2-naphthoate  (cytosol)
   Genes: 1033837_._3_._peg_._1094
2. 2-formylbenzoate:NAD+ oxidoreductase (rxn03915_c), EC 1.2.1.78
   H2O + NAD + o-Formylbenzoic acid <-> NADH + 2 H+ + Phthalate  (cytosol)
   Genes: 1033837_._3_._peg_._1094

Lysine degradation
1. 6-Amino-2-oxohexanoate cyclation (rxn02916_c)
   2-Oxo-6-aminocaproate -> H2O + H+ + delta1-Piperideine-2-carboxylate  (cytosol)

Streptomycin biosynthesis
1. ATP:streptomycin 6-phosphotransferase (rxn01593_c), EC 2.7.1.72
   ATP + Streptomycin <-> ADP + Streptomycin 6-phosphate  (cytosol)
   Genes: 1033837_._3_._peg_._1908 or 1033837_._3_._peg_._1909

rubber biosynthesis
1. Farnesyl diphosphate:Isopentenyl diphosphate farnesyl cistransferase (rxn03843_c), EC 2.5.1.-
   Isopentenyldiphosphate + Farnesyldiphosphate -> PPi + H+ + trans,trans,cis-Geranylgeranyl diphosphate  (cytosol)
   Genes: 1033837_._3_._peg_._672

Nitrogen metabolism
1. nitrite:NADP+ oxidoreductase (rxn00572_c), EC 1.7.1.2, 1.7.1.3
   H2O + NADP + Nitrite <-> NADPH + H+ + Nitrate  (cytosol)
   Genes: 1033837_._3_._peg_._1825

sophoraflavanone G biosynthesis
1. dimethylallyl-diphosphate:leachianone-G 2''-dimethylallyltransferase (rxn14090_c), EC 2.5.1.71
   DMAPP + Leachianone G <-> PPi + H+ + Sophoraflavanone G  (cytosol)
   Genes: 1033837_._3_._peg_._491

glycerol degradation V
1. Phosphoenolpyruvate:glycerone phosphotransferase (rxn00745_c), EC 2.7.1.121
   Phosphoenolpyruvate + Glycerone <-> Pyruvate + Glycerone-phosphate  (cytosol)
   Genes: (1033837_._3_._peg_._2404 or 1033837_._3_._peg_._374) or (1033837_._3_._peg_._2404 or 1033837_._3_._peg_._374) or (1033837_._3_._peg_._2403 or 1033837_._3_._peg_._373) or (1033837_._3_._peg_._2402 or 1033837_._3_._peg_._372)

heterolactic fermentation
1. rxn11040 (rxn11040_c), EC 1.1.1.343, 1.1.1.44
   NAD + 6-Phospho-D-gluconate <-> NADH + CO2 + D-Ribulose5-phosphate  (cytosol)
   Genes: 1033837_._3_._peg_._1887

Tryptophan metabolism
1. rxn03366 (rxn03366_c), EC 1.2.1.-
   H2O + NADP + 5-(2'-Formylethyl)-4,6-dihydroxypicolinate <-> NADPH + 2 H+ + 5-(2'-Carboxyethyl)-4,6-dihydroxypicolinate  (cytosol)
   Genes: 1033837_._3_._peg_._1094
2. rxn03365 (rxn03365_c), EC 1.2.1.-
   H2O + NAD + 5-(2'-Formylethyl)-4,6-dihydroxypicolinate <-> NADH + 2 H+ + 5-(2'-Carboxyethyl)-4,6-dihydroxypicolinate  (cytosol)
   Genes: 1033837_._3_._peg_._1094

ATP biosynthesis
1. F(1)-ATPase (rxn10042_c), EC 3.6.3.14, 7.1.2.2
   ADP [cytosol] + Phosphate [cytosol] + 4 H+ [extracellular] <-> H2O [cytosol] + ATP [cytosol] + 3 H+ [cytosol]
   Genes: 1033837_._3_._peg_._1206 and 1033837_._3_._peg_._1207 and 1033837_._3_._peg_._1208 and 1033837_._3_._peg_._1209 and 1033837_._3_._peg_._1210

D-Alanine metabolism
1. alanine racemase (rxn00283_c), EC 5.1.1.1
   L-Alanine <-> D-Alanine  (cytosol)
   Genes: 1033837_._3_._peg_._2343 or 1033837_._3_._peg_._1745
2. D-AlanineD-Alanine ligase (ADP-forming) (rxn00851_c), EC 6.3.2.4
   ATP + 2 D-Alanine -> ADP + Phosphate + H+ + Ala-Ala  (cytosol)

Citrate cycle (TCA cycle)
1. (S)-malate hydro-lyase (fumarate-forming) (rxn00799_c), EC 4.2.1.2
   L-Malate <-> H2O + Fumarate  (cytosol)
   Genes: 1033837_._3_._peg_._1046

Lipopolysaccharide biosynthesis
1. CTP:3-deoxy-D-manno-octulosonate cytidylyltransferase (rxn02405_c), EC 2.7.7.38
   CTP + KDO -> PPi + H+ + CMP-KDO  (cytosol)
   Genes: 1033837_._3_._peg_._673

superpathway of methylglyoxal degradation
1. D-lactate dehydrogenase (rxn08783_c), EC 1.1.-.-, 1.1.2.4, 1.1.5.-
   D-Lactate + Ubiquinone-8 -> Pyruvate + Ubiquinol-8  (cytosol)
   Genes: 1033837_._3_._peg_._2065

aerobic respiration I (cytochrome c)
1. dihydronicotinamide adenine dinucleotide-coenzyme Q reductase (rxn08975_c), EC 1.6.5.2, 1.6.5.3, 1.6.5.9
   NADH + H+ + Ubiquinone-8 -> NAD + Ubiquinol-8  (cytosol)
   Genes: 1033837_._3_._peg_._361

dibenzothiophene desulfurization
1. 2'-hydroxybiphenyl-2-sulfinate sulfohydrolase (rxn05060_c), EC 3.13.1.3
   H2O + 2'-Hydroxybiphenyl-2-sulfinate <-> Sulfite + 2-Biphenylol  (cytosol)
   Genes: 1033837_._3_._peg_._1798 or 1033837_._3_._peg_._1799

lactose degradation II
1. 3-Ketolactose galactohydrolase (rxn03273_c), EC 3.2.1.23
   H2O + 3-Ketolactose <-> beta-D-Glucose + 3-Keto-beta-D-galactose  (cytosol)
   Genes: 1033837_._3_._peg_._510

Carotenoid biosynthesis
1. violaxanthin-neoxanthin isomerase (epoxide-opening) (rxn04757_c), EC 5.3.99.9
   Violaxanthin <-> Neoxanthin  (cytosol)
   Genes: 1033837_._3_._peg_._2268 or 1033837_._3_._peg_._228
2. violaxanthin-neoxanthin isomerase (epoxide-opening) (rxn04760_c), EC 5.3.99.9
   9'-cis-Neoxanthin <-> 9-cis-Violaxanthin  (cytosol)
   Genes: 1033837_._3_._peg_._2268 or 1033837_._3_._peg_._228

Cyanoamino acid metabolism
1. (Z)-phenylacetaldehyde-oxime hydro-lyase (rxn07454_c), EC 4.99.1.7
   (Z)-Phenylacetaldehyde oxime <-> H2O + Benzyl cyanide  (cytosol)
   Genes: 1033837_._3_._peg_._2343

Metabolism of xenobiotics by cytochrome P450
1. Trichloroethanol:NAD+ oxidoreductase (rxn04908_c), EC 1.1.1.1
   NADH + H+ + Chloral hydrate <-> H2O + NAD + Trichloroethanol  (cytosol)
   Genes: 1033837_._3_._peg_._1084 or 1033837_._3_._peg_._1558 or 1033837_._3_._peg_._915 or 1033837_._3_._peg_._916

Glycerolipid metabolism
1. ATP:glycerol 3-phosphotransferase (rxn00615_c), EC 2.7.1.30
   ATP + Glycerol <-> ADP + H+ + Glycerol-3-phosphate  (cytosol)
   Genes: 1033837_._3_._peg_._1803
2. Glycerol:NAD+ oxidoreductase (rxn00763_c), EC 1.1.1.-, 1.1.1.1, 1.1.1.21
   NAD + Glycerol <-> NADH + H+ + D-Glyceraldehyde  (cytosol)
   Genes: 1033837_._3_._peg_._1084 or 1033837_._3_._peg_._1558 or 1033837_._3_._peg_._915 or 1033837_._3_._peg_._916

Ascorbate and aldarate metabolism
1. rxn07493 (rxn07493_c), EC 2.7.7.-, 2.7.7.69
   Phosphate + H+ + GDP-L-galactose <-> GDP + L-Galactose 1-phosphate  (cytosol)
   Genes: 1033837_._3_._peg_._982

Glycosphingolipid biosynthesis - ganglio series
1. CMP-N-acetylneuraminate:alpha-N-acetylneuraminyl-2,3-beta-D-galactoside alpha-2,8-N-acetylneuraminyltransferase (rxn06735_c), EC 2.4.99.8
   CMP-N-acetylneuraminate + GM3 <-> CMP + H+ + GD3  (cytosol)
   Genes: 1033837_._3_._peg_._613
2. D-Galactosyl-N-acetyl-D-galactosaminyl-(N-acetylneuraminyl)-D- galactosyl-D-glucosylceramide galactohydrolase (rxn11612_c), EC 3.2.1.23
   H2O + GM1 <-> Galactose + GM2  (cytosol)
   Genes: 1033837_._3_._peg_._510

Benzoate degradation
1. 4-Carboxymuconolactone carboxy-lyase (rxn02483_c), EC 4.1.1.44
   H+ + 4-Carboxymuconolactone -> CO2 + 3-oxoadipate-enol-lactone  (cytosol)
   Genes: 1033837_._3_._peg_._912
2. 4-hydroxybenzoate,NADH:oxygen oxidoreductase (1-hydroxylating, decarboxylating) (rxn00961_c), EC 1.14.13.64
   H2O + NAD + CO2 + Quinol -> NADH + O2 + 2 H+ + 4-Hydroxybenzoate  (cytosol)

L-methionine salvage from L-homocysteine
1. S-methylmethionine homocysteine transmethylase (rxn08703_c), EC 2.1.1.10
   Homocysteine + S-Methyl-L-methionine <-> 2 L-Methionine + H+  (cytosol)
   Genes: 1033837_._3_._peg_._953

vicianin bioactivation
1. rxn02604 (rxn02604_c), EC 3.2.1.119
   Mandelonitrile + Vicianose <-> H2O + (R)-Vicianin  (cytosol)
   Genes: 1033837_._3_._peg_._1628 or 1033837_._3_._peg_._1629

L-lysine biosynthesis V
1. rxn04658 (rxn04658_c), EC 1.2.1.-
   NADPH + H+ + N2-Acetyl-L-aminoadipyl-delta-phosphate -> NADP + Phosphate + N2-Acetyl-L-aminoadipate semialdehyde  (cytosol)
   Genes: 1033837_._3_._peg_._1094

Drug metabolism - other enzymes
1. 5-fluorouridine monophosphate:diphosphate phospho-alpha-D-ribosyl-transferase (rxn11759_c), EC 2.4.2.10
   PRPP + 5-FU <-> PPi + 5-Fluorouridine monophosphate  (cytosol)
   Genes: 1033837_._3_._peg_._1964
2. 5'-deoxy-5-fluorocytidine aminohydrolase (rxn11749_c), EC 3.5.4.5
   H2O + H+ + 5'-Deoxy-5-fluorocytidine <-> NH3 + Doxifluridine  (cytosol)
   Genes: 1033837_._3_._peg_._610

C5-Branched dibasic acid metabolism
1. methyloxaloacetate carboxy-lyase (2-oxobutanoate-forming) (rxn00736_c), EC 4.1.1.3
   CO2 + 2-Oxobutyrate <-> H+ + Methyloxaloacetate  (cytosol)
   Genes: 1033837_._3_._peg_._751

Tyrosine metabolism
1. 4-Hydroxyphenylpyruvate:oxygen oxidoreductase (decarboxylating) (rxn00033_c), EC 1.2.3.13
   O2 + 2 p-hydroxyphenylpyruvate <-> 2 CO2 + 2 4-Hydroxyphenylacetate  (cytosol)
   Genes: 1033837_._3_._peg_._1884 or 1033837_._3_._peg_._1885
2. 3,4-Dihydroxyphenylethyleneglycol:NAD+ oxidoreductase (rxn03333_c), EC 1.1.1.1
   NAD + 3,4-Dihydroxyphenylethyleneglycol <-> NADH + H+ + 3,4-Dihydroxymandelaldehyde  (cytosol)
   Genes: 1033837_._3_._peg_._1084 or 1033837_._3_._peg_._1558 or 1033837_._3_._peg_._915 or 1033837_._3_._peg_._916

sedoheptulose bisphosphate bypass
1. ATP:Sedoheptulose 7-phosphate 1-phosphotransferase (rxn01343_c), EC 2.7.1.11
   ATP + Sedoheptulose7-phosphate <-> ADP + H+ + Sedoheptulose 1,7-bisphosphate  (cytosol)
   Genes: 1033837_._3_._peg_._999 or (1033837_._3_._peg_._1908 or 1033837_._3_._peg_._1909)

pentose phosphate pathway (oxidative branch) I
1. D-glucose-6-phosphate:NADP+ 1-oxidoreductase (rxn00604_c), EC 1.1.1.363, 1.1.1.49
   NADP + D-glucose-6-phosphate <-> NADPH + H+ + 6-phospho-D-glucono-1-5-lactone  (cytosol)
   Genes: 1033837_._3_._peg_._316

Folate biosynthesis
1. 7,8-dihydropteroate:L-glutamate ligase (ADP-forming) (rxn01603_c), EC 6.3.2.12, 6.3.2.17
   ATP + L-Glutamate + Dihydropteroate -> ADP + Phosphate + H+ + Dihydrofolate  (cytosol)
   Genes: 1033837_._3_._peg_._1160 and 1033837_._3_._peg_._1160
2. Tetrahydrofolate:L-glutamate gamma-ligase (ADP-forming) (rxn00689_c), EC 6.3.2.17
   ATP + L-Glutamate + Tetrahydrofolate -> ADP + Phosphate + H+ + THF-L-glutamate  (cytosol)
   Genes: 1033837_._3_._peg_._1160 and 1033837_._3_._peg_._1160

2'-deoxymugineic acid phytosiderophore biosynthesis
1. S-adenosyl-L-methionine:S-adenosyl-L-methionine 3-amino-3-carboxypropyltransferase (rxn00055_c), EC 2.5.1.43
   3 S-Adenosyl-L-methionine <-> 4 H+ + 3 5-Methylthioadenosine + Nicotianamine  (cytosol)
   Genes: 1033837_._3_._peg_._696

superpathway of pentose and pentitol degradation
1. D-Arabinonate hydro-lyase (rxn02172_c), EC 4.2.1.5
   D-Arabinonate <-> H2O + 2-Dehydro-3-deoxy-D-xylonate  (cytosol)
   Genes: 1033837_._3_._peg_._1318 or 1033837_._3_._peg_._1451

superpathway of chorismate metabolism
1. 1,4-dihydroxy-2-naphthoate octaprenyltransferase (rxn08333_c), EC 2.5.1.74
   1-4-Dihydroxy-2-naphthoate + Farnesylfarnesylgeraniol -> CO2 + PPi + 2-Demethylmenaquinol 8  (cytosol)
2. S-adenosylmethione:2-demthylmenaquinole methyltransferase (menaquinone 8) (rxn08130_c), EC 2.1.1.163
   S-Adenosyl-L-methionine + 2-Demethylmenaquinol 8 -> S-Adenosyl-homocysteine + H+ + Menaquinol 8  (cytosol)

L-leucine degradation I
1. 4-methyl-2-oxopentanoate:NAD+ oxidoreductase (CoA-mehtylpropanoylating) (rxn01207_c), EC 1.2.1.25
   NAD + CoA + 4MOP -> NADH + CO2 + Isovaleryl-CoA  (cytosol)

L-isoleucine degradation I
1. (S)-3-methyl-2-oxopentanoate:NAD+ 2-oxidoreductase (CoA-methylbutanoylating) (rxn02269_c), EC 1.2.1.-, 1.2.1.25
   NAD + CoA + 3MOP -> NADH + CO2 + 2-Methylbutyryl-CoA  (cytosol)

enterobacterial common antigen biosynthesis
1. UDP-N-acetyl-D-glucosamine:undecaprenyl-phosphate N-acetyl-D-glucosamine phosphotransferase (rxn08040_c), EC 2.7.8.33
   UDP-N-acetylglucosamine + Undecaprenylphosphate -> UMP + Undecaprenyl diphospho N-acetyl-glucosamine  (cytosol)